Transport, periplasmatic in Escherichia coli DEC15E (part 3 of 6)
Subsystem of AGORA2 Escherichia coli DEC15E, a genome-scale metabolic model of Escherichia coli DEC15E, version 2.01. It holds 1150 reactions.

reaction | equation | compartment | EC | gene rule | PMID
cerivastatin-M1-glucuronide diffusion extracellular to periplasm | cerivastatin-M1-glucuronide [extracellular space] ⇌ cerivastatin-M1-glucuronide [periplasm] | several | - | - | -
Glucuronate transport in via proton symport cerivastatin-M1-glucuronide, periplasmatic | cerivastatin-M1-glucuronide [periplasm] + proton [periplasm] → cerivastatin-M1-glucuronide [cytosol] + proton [cytosol] | several | - | - | -
cerivastatin-M23-glucuronide diffusion extracellular to periplasm | cerivastatin-M23-glucuronide [extracellular space] ⇌ cerivastatin-M23-glucuronide [periplasm] | several | - | - | -
Glucuronate transport in via proton symport cerivastatin-M23-glucuronide, periplasmatic | cerivastatin-M23-glucuronide [periplasm] + proton [periplasm] → cerivastatin-M23-glucuronide [cytosol] + proton [cytosol] | several | - | - | -
Cyanate diffusion extracellular to periplasm | Cyanate [extracellular space] ⇌ Cyanate [periplasm] | several | - | - | -
Cyanate transport via proton symport, periplasmatic | Cyanate [periplasm] + proton [periplasm] → Cyanate [cytosol] + proton [cytosol] | several | - | - | -
Cytidine diffusion extracellular to periplasm | Cytidine [extracellular space] ⇌ Cytidine [periplasm] | several | - | - | -
cytidine transport in via proton symport, periplasmatic | Cytidine [periplasm] + proton [periplasm] → Cytidine [cytosol] + proton [cytosol] | several | - | - | -
Cytidine Transport in via Sodium Symport, periplasmatic | Cytidine [periplasm] + Sodium [periplasm] → Cytidine [cytosol] + Sodium [cytosol] | several | - | - | -
Clonazepam diffusion extracellular to periplasm | Clonazepam [extracellular space] ⇌ Clonazepam [periplasm] | several | - | - | -
Deaminated Amiodarone Glucuronide (M14) diffusion extracellular to periplasm | Deaminated Amiodarone Glucuronide (M14) [extracellular space] ⇌ Deaminated Amiodarone Glucuronide (M14) [periplasm] | several | - | - | -
Glucuronate transport in via proton symport Deaminated Amiodarone Glucuronide (M14), periplasmatic | Deaminated Amiodarone Glucuronide (M14) [periplasm] + proton [periplasm] → Deaminated Amiodarone Glucuronide (M14) [cytosol] + proton [cytosol] | several | - | - | -
beta-glucuronidase reaction product export Deaminated Amiodarone (M5), periplasmatic | Deaminated Amiodarone (M5) [cytosol] → Deaminated Amiodarone (M5) [periplasm] | several | - | - | -
Deaminated Amiodarone (M5) diffusion extracellular to periplasm | Deaminated Amiodarone (M5) [extracellular space] ⇌ Deaminated Amiodarone (M5) [periplasm] | several | - | - | -
2-deoxyadenosine diffusion extracellular to periplasm | 2-deoxyadenosine [extracellular space] ⇌ 2-deoxyadenosine [periplasm] | several | - | - | -
deoxyadenosine transport in via proton symport reversible, periplasmatic | 2-deoxyadenosine [periplasm] + proton [periplasm] ⇌ 2-deoxyadenosine [cytosol] + proton [cytosol] | several | - | - | -
Diclofenac Acyl Glucuronide diffusion extracellular to periplasm | Diclofenac Acyl Glucuronide [extracellular space] ⇌ Diclofenac Acyl Glucuronide [periplasm] | several | - | - | -
Glucuronate transport in via proton symport Diclofenac Acyl Glucuronide, periplasmatic | Diclofenac Acyl Glucuronide [periplasm] + proton [periplasm] → Diclofenac Acyl Glucuronide [cytosol] + proton [cytosol] | several | - | - | -
beta-glucuronidase reaction product export Diclofenac, periplasmatic | Diclofenac [cytosol] → Diclofenac [periplasm] | several | - | - | -
Diclofenac diffusion extracellular to periplasm | Diclofenac [extracellular space] ⇌ Diclofenac [periplasm] | several | - | - | -
deoxycholic acid diffusion extracellular to periplasm | deoxycholic acid [extracellular space] ⇌ deoxycholic acid [periplasm] | several | - | - | -
Deoxycytidine diffusion extracellular to periplasm | Deoxycytidine [extracellular space] ⇌ Deoxycytidine [periplasm] | several | - | - | -
deoxycytidine transport in via proton symport reversible, periplasmatic | Deoxycytidine [periplasm] + proton [periplasm] ⇌ Deoxycytidine [cytosol] + proton [cytosol] | several | - | - | -
Di-N-Desethylamiodarone Glucuronide Conjugate (DDEA_Glc)  diffusion extracellular to periplasm | Di-N-Desethylamiodarone Glucuronide Conjugate (DDEA_Glc) [extracellular space] ⇌ Di-N-Desethylamiodarone Glucuronide Conjugate (DDEA_Glc) [periplasm] | several | - | - | -
Glucuronate transport in via proton symport Di-N-Desethylamiodarone Glucuronide Conjugate (DDEA_Glc), periplasmatic | Di-N-Desethylamiodarone Glucuronide Conjugate (DDEA_Glc) [periplasm] + proton [periplasm] → Di-N-Desethylamiodarone Glucuronide Conjugate (DDEA_Glc) [cytosol] + proton [cytosol] | several | - | - | -
beta-glucuronidase reaction product export Di-N-Desethylamiodarone (DDEA), periplasmatic | Di-N-Desethylamiodarone (DDEA) [cytosol] → Di-N-Desethylamiodarone (DDEA) [periplasm] | several | - | - | -
Di-N-Desethylamiodarone (DDEA)  diffusion extracellular to periplasm | Di-N-Desethylamiodarone (DDEA) [extracellular space] ⇌ Di-N-Desethylamiodarone (DDEA) [periplasm] | several | - | - | -
Desmethylastemozole Glucuronide diffusion extracellular to periplasm | Desmethylastemozole Glucuronide [extracellular space] ⇌ Desmethylastemozole Glucuronide [periplasm] | several | - | - | -
Glucuronate transport in via proton symport Desmethylastemozole Glucuronide, periplasmatic | Desmethylastemozole Glucuronide [periplasm] + proton [periplasm] → Desmethylastemozole Glucuronide [cytosol] + proton [cytosol] | several | - | - | -
beta-glucuronidase reaction product export Desmethylastemizole, periplasmatic | Desmethylastemizole [cytosol] → Desmethylastemizole [periplasm] | several | - | - | -
Desmethylastemizole diffusion extracellular to periplasm | Desmethylastemizole [extracellular space] ⇌ Desmethylastemizole [periplasm] | several | - | - | -
Gemcitabine diffusion extracellular to periplasm | Gemcitabine [extracellular space] ⇌ Gemcitabine [periplasm] | several | - | - | -
Cytidine Deaminase (Gemcitabine), periplasmatic | Gemcitabine + Water + proton → 2,2-Difluorodeoxyuridine + Ammonium | periplasm | - | - | -
2,2-Difluorodeoxyuridine diffusion extracellular to periplasm | 2,2-Difluorodeoxyuridine [extracellular space] ⇌ 2,2-Difluorodeoxyuridine [periplasm] | several | - | - | -
glycochenodeoxycholate diffusion extracellular to periplasm | glycochenodeoxycholate [extracellular space] ⇌ glycochenodeoxycholate [periplasm] | several | - | - | -
Deoxyguanosine diffusion extracellular to periplasm | Deoxyguanosine [extracellular space] ⇌ Deoxyguanosine [periplasm] | several | - | - | -
deoxyguanosine transport in via proton symport, periplasmatic | Deoxyguanosine [periplasm] + proton [periplasm] → Deoxyguanosine [cytosol] + proton [cytosol] | several | - | - | -
5,6-Dihydro-5-fluorouracil diffusion extracellular to periplasm | 5,6-Dihydro-5-fluorouracil [extracellular space] ⇌ 5,6-Dihydro-5-fluorouracil [periplasm] | several | - | - | -
5,6-Dihydro 5-Fluoro Uracil Transport via Faciliated Diffusion, periplasmatic | 5,6-Dihydro-5-fluorouracil [periplasm] ⇌ 5,6-Dihydro-5-fluorouracil [cytosol] | several | - | - | -
2,3-dihydroxicinnamic acid diffusion extracellular to periplasm | 2,3-dihydroxicinnamic acid [extracellular space] ⇌ 2,3-dihydroxicinnamic acid [periplasm] | several | - | - | -
2,3-dihydroxicinnamic acid transport in via proton symport reversible, periplasmatic | 2,3-dihydroxicinnamic acid [periplasm] + proton [periplasm] ⇌ 2,3-dihydroxicinnamic acid [cytosol] + proton [cytosol] | several | - | - | -
3-(2,3-Dihydroxyphenyl)propanoate diffusion extracellular to periplasm | 3-(2,3-Dihydroxyphenyl)propanoate [extracellular space] ⇌ 3-(2,3-Dihydroxyphenyl)propanoate [periplasm] | several | - | - | -
3-(2,3-Dihydroxyphenyl)propanoate transport in via proton symport reversible, periplasmatic | 3-(2,3-Dihydroxyphenyl)propanoate [periplasm] + proton [periplasm] ⇌ 3-(2,3-Dihydroxyphenyl)propanoate [cytosol] + proton [cytosol] | several | - | - | -
Digoxin 16-Glucuronide diffusion extracellular to periplasm | Digoxin 16-Glucuronide [extracellular space] ⇌ Digoxin 16-Glucuronide [periplasm] | several | - | - | -
Glucuronate transport in via proton symport Digoxin 16-Glucuronide, periplasmatic | Digoxin 16-Glucuronide [periplasm] + proton [periplasm] → Digoxin 16-Glucuronide [cytosol] + proton [cytosol] | several | - | - | -
beta-glucuronidase reaction product export Digoxin, periplasmatic | Digoxin [cytosol] → Digoxin [periplasm] | several | - | - | -
Digoxin diffusion extracellular to periplasm | Digoxin [extracellular space] ⇌ Digoxin [periplasm] | several | - | - | -
Deoxyinosine diffusion extracellular to periplasm | Deoxyinosine [extracellular space] ⇌ Deoxyinosine [periplasm] | several | - | - | -
deoxyinosine transport in via proton symport, periplasmatic | Deoxyinosine [periplasm] + proton [periplasm] → Deoxyinosine [cytosol] + proton [cytosol] | several | - | - | -
Deleobuvir Glucuronide diffusion extracellular to periplasm | Deleobuvir Glucuronide [extracellular space] ⇌ Deleobuvir Glucuronide [periplasm] | several | - | - | -
Glucuronate transport in via proton symport Deleobuvir Glucuronide, periplasmatic | Deleobuvir Glucuronide [periplasm] + proton [periplasm] → Deleobuvir Glucuronide [cytosol] + proton [cytosol] | several | - | - | -
beta-glucuronidase reaction product export Deleobuvir, periplasmatic | Deleobuvir [cytosol] → Deleobuvir [periplasm] | several | - | - | -
Deleobuvir diffusion extracellular to periplasm | Deleobuvir [extracellular space] ⇌ Deleobuvir [periplasm] | several | - | - | -
Dimethylamine diffusion extracellular to periplasm | Dimethylamine [extracellular space] ⇌ Dimethylamine [periplasm] | several | - | - | -
Dimethylamine transport via proton symport, reversible, periplasmatic | Dimethylamine [periplasm] + proton [periplasm] ⇌ Dimethylamine [cytosol] + proton [cytosol] | several | - | - | -
Dimethyl sulfoxide diffusion extracellular to periplasm | Dimethyl sulfoxide [extracellular space] ⇌ Dimethyl sulfoxide [periplasm] | several | - | - | -
Dimethyl sulfide diffusion extracellular to periplasm | Dimethyl sulfide [extracellular space] ⇌ Dimethyl sulfide [periplasm] | several | - | - | -
beta-glucuronidase reaction product export 5-O-Desmethyl Donepezil, periplasmatic | 5-O-Desmethyl Donepezil [cytosol] → 5-O-Desmethyl Donepezil [periplasm] | several | - | - | -
5-O-Desmethyl Donepezil diffusion extracellular to periplasm | 5-O-Desmethyl Donepezil [extracellular space] ⇌ 5-O-Desmethyl Donepezil [periplasm] | several | - | - | -
beta-glucuronidase reaction product export 6-O-Desmethyldonepezil, periplasmatic | 6-O-Desmethyldonepezil [cytosol] → 6-O-Desmethyldonepezil [periplasm] | several | - | - | -
6-O-Desmethyldonepezil diffusion extracellular to periplasm | 6-O-Desmethyldonepezil [extracellular space] ⇌ 6-O-Desmethyldonepezil [periplasm] | several | - | - | -
Donepezil Metabolite M11 diffusion extracellular to periplasm | Donepezil Metabolite M11 [extracellular space] ⇌ Donepezil Metabolite M11 [periplasm] | several | - | - | -
Glucuronate transport in via proton symport Donepezil Metabolite M11, periplasmatic | Donepezil Metabolite M11 [periplasm] + proton [periplasm] → Donepezil Metabolite M11 [cytosol] + proton [cytosol] | several | - | - | -
Donepezil Metabolite M12 diffusion extracellular to periplasm | Donepezil Metabolite M12 [extracellular space] ⇌ Donepezil Metabolite M12 [periplasm] | several | - | - | -
Glucuronate transport in via proton symport Donepezil Metabolite M12, periplasmatic | Donepezil Metabolite M12 [periplasm] + proton [periplasm] → Donepezil Metabolite M12 [cytosol] + proton [cytosol] | several | - | - | -
Donepezil Metabolite M13 diffusion extracellular to periplasm | Donepezil Metabolite M13 [extracellular space] ⇌ Donepezil Metabolite M13 [periplasm] | several | - | - | -
Glucuronate transport in via proton symport Donepezil Metabolite M13, periplasmatic | Donepezil Metabolite M13 [periplasm] + proton [periplasm] → Donepezil Metabolite M13 [cytosol] + proton [cytosol] | several | - | - | -
Donepezil Metabolite M14 diffusion extracellular to periplasm | Donepezil Metabolite M14 [extracellular space] ⇌ Donepezil Metabolite M14 [periplasm] | several | - | - | -
Glucuronate transport in via proton symport Donepezil Metabolite M14, periplasmatic | Donepezil Metabolite M14 [periplasm] + proton [periplasm] → Donepezil Metabolite M14 [cytosol] + proton [cytosol] | several | - | - | -
beta-glucuronidase reaction product export Donepezil Metabolite M9, periplasmatic | Donepezil Metabolite M9 [cytosol] → Donepezil Metabolite M9 [periplasm] | several | - | - | -
Donepezil Metabolite M9 diffusion extracellular to periplasm | Donepezil Metabolite M9 [extracellular space] ⇌ Donepezil Metabolite M9 [periplasm] | several | - | - | -
Etravarine Dihydroxylated Glucuronide diffusion extracellular to periplasm | Etravarine Dihydroxylated Glucuronide [extracellular space] ⇌ Etravarine Dihydroxylated Glucuronide [periplasm] | several | - | - | -
Glucuronate transport in via proton symport Etravarine Dihydroxylated Glucuronide, periplasmatic | Etravarine Dihydroxylated Glucuronide [periplasm] + proton [periplasm] → Etravarine Dihydroxylated Glucuronide [cytosol] + proton [cytosol] | several | - | - | -
beta-glucuronidase reaction product export Etravarine Dihydroxylated (M4  M5  M6), periplasmatic | Etravarine Dihydroxylated (M4, M5, M6) [cytosol] → Etravarine Dihydroxylated (M4, M5, M6) [periplasm] | several | - | - | -
Etravarine Dihydroxylated (M4, M5, M6) diffusion extracellular to periplasm | Etravarine Dihydroxylated (M4, M5, M6) [extracellular space] ⇌ Etravarine Dihydroxylated (M4, M5, M6) [periplasm] | several | - | - | -
Dihydroxyvoriconazole Glucuronide diffusion extracellular to periplasm | Dihydroxyvoriconazole Glucuronide [extracellular space] ⇌ Dihydroxyvoriconazole Glucuronide [periplasm] | several | - | - | -
Glucuronate transport in via proton symport Dihydroxyvoriconazole Glucuronide, periplasmatic | Dihydroxyvoriconazole Glucuronide [periplasm] + proton [periplasm] → Dihydroxyvoriconazole Glucuronide [cytosol] + proton [cytosol] | several | - | - | -
beta-glucuronidase reaction product export Dihydroxyvoriconazole, periplasmatic | Dihydroxyvoriconazole [cytosol] → Dihydroxyvoriconazole [periplasm] | several | - | - | -
Dihydroxyvoriconazole diffusion extracellular to periplasm | Dihydroxyvoriconazole [extracellular space] ⇌ Dihydroxyvoriconazole [periplasm] | several | - | - | -
2-deoxy-D-ribose diffusion extracellular to periplasm | 2-deoxy-D-ribose [extracellular space] ⇌ 2-deoxy-D-ribose [periplasm] | several | - | - | -
Deoxyribose transport via ABC system, periplasmatic | ATP [cytosol] + 2-deoxy-D-ribose [periplasm] + Water [cytosol] → ADP [cytosol] + 2-deoxy-D-ribose [cytosol] + proton [cytosol] + hydrogenphosphate [cytosol] | several | - | - | -
Deoxyuridine diffusion extracellular to periplasm | Deoxyuridine [extracellular space] ⇌ Deoxyuridine [periplasm] | several | - | - | -
deoxyuridine transport in via proton symport, periplasmatic | Deoxyuridine [periplasm] + proton [periplasm] → Deoxyuridine [cytosol] + proton [cytosol] | several | - | - | -
Dextrorphan O-Glucuronide diffusion extracellular to periplasm | Dextrorphan O-Glucuronide [extracellular space] ⇌ Dextrorphan O-Glucuronide [periplasm] | several | - | - | -
Glucuronate transport in via proton symport Dextrorphan O-Glucuronide, periplasmatic | Dextrorphan O-Glucuronide [periplasm] + proton [periplasm] → Dextrorphan O-Glucuronide [cytosol] + proton [cytosol] | several | - | - | -
beta-glucuronidase reaction product export Dextrorphan, periplasmatic | Dextrorphan [cytosol] → Dextrorphan [periplasm] | several | - | - | -
Dextrorphan diffusion extracellular to periplasm | Dextrorphan [extracellular space] ⇌ Dextrorphan [periplasm] | several | - | - | -
Efavirenz Glucuronide diffusion extracellular to periplasm | Efavirenz Glucuronide [extracellular space] ⇌ Efavirenz Glucuronide [periplasm] | several | - | - | -
Glucuronate transport in via proton symport Efavirenz Glucuronide, periplasmatic | Efavirenz Glucuronide [periplasm] + proton [periplasm] → Efavirenz Glucuronide [cytosol] + proton [cytosol] | several | - | - | -
beta-glucuronidase reaction product export Efavirenz, periplasmatic | Efavirenz [cytosol] → Efavirenz [periplasm] | several | - | - | -
Efavirenz diffusion extracellular to periplasm | Efavirenz [extracellular space] ⇌ Efavirenz [periplasm] | several | - | - | -
Eltrombopag Glucuronide (M2) diffusion extracellular to periplasm | Eltrombopag Glucuronide (M2) [extracellular space] ⇌ Eltrombopag Glucuronide (M2) [periplasm] | several | - | - | -
Glucuronate transport in via proton symport Eltrombopag Glucuronide (M2), periplasmatic | Eltrombopag Glucuronide (M2) [periplasm] + proton [periplasm] → Eltrombopag Glucuronide (M2) [cytosol] + proton [cytosol] | several | - | - | -
Eltrombopag M3 (Glucuronide Conjugate) diffusion extracellular to periplasm | Eltrombopag M3 (Glucuronide Conjugate) [extracellular space] ⇌ Eltrombopag M3 (Glucuronide Conjugate) [periplasm] | several | - | - | -
Glucuronate transport in via proton symport Eltrombopag M3 (Glucuronide Conjugate), periplasmatic | Eltrombopag M3 (Glucuronide Conjugate) [periplasm] + proton [periplasm] → Eltrombopag M3 (Glucuronide Conjugate) [cytosol] + proton [cytosol] | several | - | - | -
Eltrombopag M4 (Glucuronide Conjugate) diffusion extracellular to periplasm | Eltrombopag M4 (Glucuronide Conjugate) [extracellular space] ⇌ Eltrombopag M4 (Glucuronide Conjugate) [periplasm] | several | - | - | -
Glucuronate transport in via proton symport Eltrombopag M4 (Glucuronide Conjugate), periplasmatic | Eltrombopag M4 (Glucuronide Conjugate) [periplasm] + proton [periplasm] → Eltrombopag M4 (Glucuronide Conjugate) [cytosol] + proton [cytosol] | several | - | - | -
beta-glucuronidase reaction product export Eltrombopag, periplasmatic | Eltrombopag [cytosol] → Eltrombopag [periplasm] | several | - | - | -
Eltrombopag diffusion extracellular to periplasm | Eltrombopag [extracellular space] ⇌ Eltrombopag [periplasm] | several | - | - | -
17beta-estradiol 3-glucosiduronic acid diffusion extracellular to periplasm | 17beta-estradiol 3-glucosiduronic acid [extracellular space] ⇌ 17beta-estradiol 3-glucosiduronic acid [periplasm] | several | - | - | -
Glucuronate transport in via proton symport estradiol-17-glucuronide, periplasmatic | 17beta-estradiol 3-glucosiduronic acid [periplasm] + proton [periplasm] → 17beta-estradiol 3-glucosiduronic acid [cytosol] + proton [cytosol] | several | - | - | -
beta-glucuronidase reaction product export estradiol, periplasmatic | Estradiol c [cytosol] → Estradiol c [periplasm] | several | - | - | -
estradiol diffusion extracellular to periplasm | Estradiol c [extracellular space] ⇌ Estradiol c [periplasm] | several | - | - | -
16-Glucuronide-estriol diffusion extracellular to periplasm | 16-Glucuronide-estriol [extracellular space] ⇌ 16-Glucuronide-estriol [periplasm] | several | - | - | -
Glucuronate transport in via proton symport estriol-16-glucuronide, periplasmatic | 16-Glucuronide-estriol [periplasm] + proton [periplasm] → 16-Glucuronide-estriol [cytosol] + proton [cytosol] | several | - | - | -
beta-glucuronidase reaction product export estriol, periplasmatic | Estriol c [cytosol] → Estriol c [periplasm] | several | - | - | -
estriol diffusion extracellular to periplasm | Estriol c [extracellular space] ⇌ Estriol c [periplasm] | several | - | - | -
estrone 3-glucosiduronic acid diffusion extracellular to periplasm | estrone 3-glucosiduronic acid [extracellular space] ⇌ estrone 3-glucosiduronic acid [periplasm] | several | - | - | -
Glucuronate transport in via proton symport Estrone-3-glucuronide, periplasmatic | estrone 3-glucosiduronic acid [periplasm] + proton [periplasm] → estrone 3-glucosiduronic acid [cytosol] + proton [cytosol] | several | - | - | -
estrone diffusion extracellular to periplasm | Estrone cytosol [extracellular space] ⇌ Estrone cytosol [periplasm] | several | - | - | -
beta-glucuronidase reaction product export estrone, periplasmatic | Estrone cytosol [cytosol] → Estrone cytosol [periplasm] | several | - | - | -
etha[c] diffusion extracellular to periplasm | Ethanolamine [extracellular space] ⇌ Ethanolamine [periplasm] | several | - | - | -
Ethanolamine transport in via proton symport, periplasmatic | Ethanolamine [periplasm] + proton [periplasm] → Ethanolamine [cytosol] + proton [cytosol] | several | - | - | -
ethanesulfonate diffusion extracellular to periplasm | ethanesulfonate [extracellular space] ⇌ ethanesulfonate [periplasm] | several | - | - | -
ethanesulfonate transport via ABC system, periplasmatic | ATP [cytosol] + ethanesulfonate [periplasm] + Water [cytosol] → ADP [cytosol] + ethanesulfonate [cytosol] + proton [cytosol] + hydrogenphosphate [cytosol] | several | - | - | -
ethanol diffusion extracellular to periplasm | Ethanol [extracellular space] ⇌ Ethanol [periplasm] | several | - | - | -
ethanol reversible transport via proton symport, periplasmatic | Ethanol [periplasm] + proton [periplasm] ⇌ Ethanol [cytosol] + proton [cytosol] | several | - | - | -
Ezetimibe Glucuronide diffusion extracellular to periplasm | Ezetimibe Glucuronide [extracellular space] ⇌ Ezetimibe Glucuronide [periplasm] | several | - | - | -
Glucuronate transport in via proton symport Ezetimibe Glucuronide, periplasmatic | Ezetimibe Glucuronide [periplasm] + proton [periplasm] → Ezetimibe Glucuronide [cytosol] + proton [cytosol] | several | - | - | -
beta-glucuronidase reaction product export Ezetimibe, periplasmatic | Ezetimibe [cytosol] → Ezetimibe [periplasm] | several | - | - | -
Ezetimibe diffusion extracellular to periplasm | Ezetimibe [extracellular space] ⇌ Ezetimibe [periplasm] | several | - | - | -
formaldehyde diffusion extracellular to periplasm | formaldehyde [extracellular space] ⇌ formaldehyde [periplasm] | several | - | - | -
Free Diffusion, periplasmatic | formaldehyde [periplasm] ⇌ formaldehyde [cytosol] | several | - | - | -
5-Fluorocytosine diffusion extracellular to periplasm | 5-Fluorocytosine [extracellular space] ⇌ 5-Fluorocytosine [periplasm] | several | - | - | -
5-fluorocytosine transport via Faciliated Diffusion, periplasmatic | 5-Fluorocytosine [periplasm] ⇌ 5-Fluorocytosine [cytosol] | several | - | - | -
Fe2+ diffusion extracellular to periplasm | Fe2+ [extracellular space] ⇌ Fe2+ [periplasm] | several | - | - | -
iron (II) transport via ABC system, periplasmatic | ATP [cytosol] + Fe2+ [periplasm] + Water [cytosol] → ADP [cytosol] + Fe2+ [cytosol] + proton [cytosol] + hydrogenphosphate [cytosol] | several | - | - | -
Fe3+ diffusion extracellular to periplasm | Fe3+ [extracellular space] ⇌ Fe3+ [periplasm] | several | - | - | -
iron (III) transport via ABC system, periplasmatic | ATP [cytosol] + Fe3+ [periplasm] + Water [cytosol] → ADP [cytosol] + Fe3+ [cytosol] + proton [cytosol] + hydrogenphosphate [cytosol] | several | 3.6.3.30 | - | -
iron III transport, periplasmatic | Fe3+ [periplasm] → Fe3+ [cytosol] | several | - | - | -
Ferrichrome diffusion extracellular to periplasm | Ferrichrome [extracellular space] ⇌ Ferrichrome [periplasm] | several | - | - | -
Ferrichrome transport via ABC module, periplasmatic | ATP [cytosol] + Ferrichrome [periplasm] + Water [cytosol] → ADP [cytosol] + Ferrichrome [cytosol] + proton [cytosol] + hydrogenphosphate [cytosol] | several | 3.6.3.34 | - | -
Folate secretion, periplasmatic | Folate [cytosol] → Folate [periplasm] | several | - | - | -
Folate diffusion extracellular to periplasm | Folate [extracellular space] ⇌ Folate [periplasm] | several | - | - | -
Formate diffusion extracellular to periplasm | Formate [extracellular space] ⇌ Formate [periplasm] | several | - | - | -
formate transport in via proton symport, periplasmatic | Formate [periplasm] + proton [periplasm] ⇌ Formate [cytosol] + proton [cytosol] | several | - | - | -
D-Fructuronate diffusion extracellular to periplasm | D-Fructuronate [extracellular space] ⇌ D-Fructuronate [periplasm] | several | - | - | -
D-fructuronate transport via proton symport, reversible, periplasmatic | D-Fructuronate [periplasm] + proton [periplasm] ⇌ D-Fructuronate [cytosol] + proton [cytosol] | several | - | - | -
D-Fructose diffusion extracellular to periplasm | D-Fructose [extracellular space] ⇌ D-Fructose [periplasm] | several | - | - | -
D-fructose transport via PEP:Pyr PTS, periplasmatic | D-Fructose [periplasm] + Phosphoenolpyruvate [cytosol] → D-Fructose 1-phosphate [cytosol] + Pyruvate [cytosol] | several | - | - | -
L-Fucose 1-phosphate diffusion extracellular to periplasm | L-Fucose 1-phosphate [extracellular space] ⇌ L-Fucose 1-phosphate [periplasm] | several | - | - | -
Fucose 1-phosphate transport via phosphate antiport, periplasmatic | L-Fucose 1-phosphate [periplasm] + 2 hydrogenphosphate [cytosol] ⇌ L-Fucose 1-phosphate [cytosol] + 2 hydrogenphosphate [periplasm] | several | - | - | -
Fumarate diffusion extracellular to periplasm | Fumarate [extracellular space] ⇌ Fumarate [periplasm] | several | - | - | -
Fumarate transport via proton symport (2 H), periplasmatic | Fumarate [periplasm] + 2 proton [periplasm] → Fumarate [cytosol] + 2 proton [cytosol] | several | - | - | -
Fumarate transport via diffusion, periplasmatic | Fumarate [cytosol] ⇌ Fumarate [periplasm] | several | - | - | -
fumarate irreversible transport via symport, periplasmatic | Fumarate [periplasm] + proton [periplasm] → Fumarate [cytosol] + proton [cytosol] | several | - | - | -
fluvstatin-glucuronide diffusion extracellular to periplasm | fluvstatin-glucuronide [extracellular space] ⇌ fluvstatin-glucuronide [periplasm] | several | - | - | -
Glucuronate transport in via proton symport fluvstatin-glucuronide, periplasmatic | fluvstatin-glucuronide [periplasm] + proton [periplasm] → fluvstatin-glucuronide [cytosol] + proton [cytosol] | several | - | - | -
des-isopropyl-dihydro-fluvastatin-tetranor-glucuronide diffusion extracellular to periplasm | des-isopropyl-dihydro-fluvastatin-tetranor-glucuronide [extracellular space] ⇌ des-isopropyl-dihydro-fluvastatin-tetranor-glucuronide [periplasm] | several | - | - | -
Glucuronate transport in via proton symport des-isopropyl-dihydro-fluvastatin-tetranor-glucuronide, periplasmatic | des-isopropyl-dihydro-fluvastatin-tetranor-glucuronide [periplasm] + proton [periplasm] → des-isopropyl-dihydro-fluvastatin-tetranor-glucuronide [cytosol] + proton [cytosol] | several | - | - | -
beta-glucuronidase reaction product export des-isopropyl-dihydro-fluvastatin-tetranor, periplasmatic | des-isopropyl-dihydro-fluvastatin-tetranor [cytosol] → des-isopropyl-dihydro-fluvastatin-tetranor [periplasm] | several | - | - | -
des-isopropyl-dihydro-fluvastatin-tetranor diffusion extracellular to periplasm | des-isopropyl-dihydro-fluvastatin-tetranor [extracellular space] ⇌ des-isopropyl-dihydro-fluvastatin-tetranor [periplasm] | several | - | - | -
beta-glucuronidase reaction product export fluvastatin, periplasmatic | fluvastatin [cytosol] → fluvastatin [periplasm] | several | - | - | -
fluvastatin diffusion extracellular to periplasm | fluvastatin [extracellular space] ⇌ fluvastatin [periplasm] | several | - | - | -
D-Glucose 6-phosphate diffusion extracellular to periplasm | D-Glucose 6-phosphate [extracellular space] ⇌ D-Glucose 6-phosphate [periplasm] | several | - | - | -
Glucose-6-phosphate transport via phosphate antiport, periplasmatic | D-Glucose 6-phosphate [periplasm] + 2 hydrogenphosphate [cytosol] → D-Glucose 6-phosphate [cytosol] + 2 hydrogenphosphate [periplasm] | several | - | - | -
D-Galactonate diffusion extracellular to periplasm | D-Galactonate [extracellular space] ⇌ D-Galactonate [periplasm] | several | - | - | -
D-galactonate transport via proton symport, reversible, periplasmatic | D-Galactonate [periplasm] + proton [periplasm] ⇌ D-Galactonate [cytosol] + proton [cytosol] | several | - | - | -
D-Galactarate diffusion extracellular to periplasm | D-Galactarate [extracellular space] ⇌ D-Galactarate [periplasm] | several | - | - | -
galactarate transport in via proton symport, periplasmatic | D-Galactarate [periplasm] + proton [periplasm] ⇌ D-Galactarate [cytosol] + proton [cytosol] | several | - | - | -
galactitol diffusion extracellular to periplasm | galactitol [extracellular space] ⇌ galactitol [periplasm] | several | - | - | -
Galactitol transport via PEP:Pyr PTS, periplasmatic | galactitol [periplasm] + Phosphoenolpyruvate [cytosol] → Galactitol 1-phosphate [cytosol] + Pyruvate [cytosol] | several | - | - | -
galacturonate transport in via proton symport, periplasmatic | D-Galacturonate [cytosol] + proton [cytosol] ⇌ D-Galacturonate [periplasm] + proton [periplasm] | several | - | - | -
D-Galacturonate diffusion extracellular to periplasm | D-Galacturonate [extracellular space] ⇌ D-Galacturonate [periplasm] | several | - | - | -
D-Galactose diffusion extracellular to periplasm | D-Galactose [extracellular space] ⇌ D-Galactose [periplasm] | several | - | - | -
D-galactose transport via ABC system, periplasmatic | ATP [cytosol] + D-Galactose [periplasm] + Water [cytosol] → ADP [cytosol] + D-Galactose [cytosol] + proton [cytosol] + hydrogenphosphate [cytosol] | several | 3.6.3.17 | - | -
Galactose Transport (Uniport), periplasmatic | D-Galactose [periplasm] ⇌ D-Galactose [cytosol] | several | - | - | -
D-Galactose Transport via Proton Symport, periplasmatic | D-Galactose [periplasm] + 2 proton [periplasm] → D-Galactose [cytosol] + 2 proton [cytosol] | several | - | - | -
D-Glucosamine diffusion extracellular to periplasm | D-Glucosamine [extracellular space] ⇌ D-Glucosamine [periplasm] | several | - | - | -
D-glucosamine transport via PEP:Pyr PTS, periplasmatic | D-Glucosamine [periplasm] + Phosphoenolpyruvate [cytosol] → D-Glucosamine 6-phosphate [cytosol] + Pyruvate [cytosol] | several | - | - | -
gamma-butyrobetaine transport, periplasmatic | gamma-butyrobetaine [cytosol] → gamma-butyrobetaine [periplasm] | several | - | - | -
Glycocholate diffusion extracellular to periplasm | glycocholate [extracellular space] ⇌ glycocholate [periplasm] | several | - | - | -
glucuronide-conjugate of 3-methoxy-acetaminophen diffusion extracellular to periplasm | glucuronide-conjugate of 3-methoxy-acetaminophen [extracellular space] ⇌ glucuronide-conjugate of 3-methoxy-acetaminophen [periplasm] | several | - | - | -
Glucuronate transport in via proton symport glucuronide-conjugate of 3-methoxy-acetaminophen, periplasmatic | glucuronide-conjugate of 3-methoxy-acetaminophen [periplasm] + proton [periplasm] → glucuronide-conjugate of 3-methoxy-acetaminophen [cytosol] + proton [cytosol] | several | - | - | -
D-gluconate diffusion extracellular to periplasm | D-gluconate [extracellular space] ⇌ D-gluconate [periplasm] | several | - | - | -
D-gluconate transport via proton symport, reversible, periplasmatic | D-gluconate [periplasm] + proton [periplasm] ⇌ D-gluconate [cytosol] + proton [cytosol] | several | - | - | -
D-glucarate(2-) diffusion extracellular to periplasm | D-glucarate(2-) [extracellular space] ⇌ D-glucarate(2-) [periplasm] | several | - | - | -
glucarate transport in via proton symport, periplasmatic | D-glucarate(2-) [periplasm] + proton [periplasm] ⇌ D-glucarate(2-) [cytosol] + proton [cytosol] | several | - | - | -
D-glucuronate diffusion extracellular to periplasm | D-glucuronate [extracellular space] ⇌ D-glucuronate [periplasm] | several | - | - | -
glucuronate transport in via proton symport, periplasmatic | D-glucuronate [periplasm] + proton [periplasm] ⇌ D-glucuronate [cytosol] + proton [cytosol] | several | - | - | -
D-glucose diffusion extracellular to periplasm | D-glucose [extracellular space] ⇌ D-glucose [periplasm] | several | - | - | -
D-glucose transport via ABC system, periplasmatic | ATP [cytosol] + D-glucose [periplasm] + Water [cytosol] → ADP [cytosol] + D-glucose [cytosol] + proton [cytosol] + hydrogenphosphate [cytosol] | several | 3.6.3.17 | - | -
D-glucose transport via PEP:Pyr PTS, periplasmatic | D-glucose [periplasm] + Phosphoenolpyruvate [cytosol] → D-Glucose 6-phosphate [cytosol] + Pyruvate [cytosol] | several | - | - | -
D-glucose transport in via proton symport, periplasmatic | D-glucose [periplasm] + proton [periplasm] → D-glucose [cytosol] + proton [cytosol] | several | - | - | -
L-glutamine diffusion extracellular to periplasm | L-glutamine [extracellular space] ⇌ L-glutamine [periplasm] | several | - | - | -
L-glutamine transport via ABC system, periplasmatic | ATP [cytosol] + L-glutamine [periplasm] + Water [cytosol] → ADP [cytosol] + L-glutamine [cytosol] + proton [cytosol] + hydrogenphosphate [cytosol] | several | 3.6.3.21 | - | -
L-glutamine reversible transport via proton symport, periplasmatic | L-glutamine [periplasm] + proton [periplasm] ⇌ L-glutamine [cytosol] + proton [cytosol] | several | - | - | -
Galantamine Glucuronide diffusion extracellular to periplasm | Galantamine Glucuronide [extracellular space] ⇌ Galantamine Glucuronide [periplasm] | several | - | - | -
Glucuronate transport in via proton symport Galantamine Glucuronide, periplasmatic | Galantamine Glucuronide [periplasm] + proton [periplasm] → Galantamine Glucuronide [cytosol] + proton [cytosol] | several | - | - | -
beta-glucuronidase reaction product export Galantamine, periplasmatic | Galantamine [cytosol] → Galantamine [periplasm] | several | - | - | -
Galantamine diffusion extracellular to periplasm | Galantamine [extracellular space] ⇌ Galantamine [periplasm] | several | - | - | -
L-glutamate diffusion extracellular to periplasm | L-glutamate [extracellular space] ⇌ L-glutamate [periplasm] | several | - | - | -
L-glutamate transport via ABC system, periplasmatic | ATP [cytosol] + L-glutamate [periplasm] + Water [cytosol] → ADP [cytosol] + L-glutamate [cytosol] + proton [cytosol] + hydrogenphosphate [cytosol] | several | 3.6.3.21 | - | -
L-glutamate transport in via proton symport, periplasmatic | L-glutamate [periplasm] + proton [periplasm] → L-glutamate [cytosol] + proton [cytosol] | several | - | - | -
Major Facilitator (Mfs) Tcdb:2.A.18.6.3, periplasmatic | L-glutamate [periplasm] + Sodium [periplasm] → L-glutamate [cytosol] + Sodium [cytosol] | several | - | - | -
Glycyl-L-asparagine diffusion extracellular to periplasm | Glycyl-L-asparagine [extracellular space] ⇌ Glycyl-L-asparagine [periplasm] | several | - | - | -
Glycyl-L-asparagine transport via ABC system, periplasmatic | ATP [cytosol] + Glycyl-L-asparagine [periplasm] + Water [cytosol] → ADP [cytosol] + Glycyl-L-asparagine [cytosol] + proton [cytosol] + hydrogenphosphate [cytosol] | several | - | - | -